One subsystem of Nitrobacter_winogradskyi_Nb-255_SEED_model (chaplenf/microBiome-v3.4), a genome-scale metabolic model of Nitrobacter winogradskyi: 9 reactions and 6 genes.
The model file names no subsystems; reactions are grouped by the subsystem or pathway that their identifiers have in BiGG, VMH, KEGG or MetaCyc, so a group may be only a fragment of its pathway.

- CoA + Acetyl adenylate => AMP + Acetyl-CoA in the cytosol. Acetyl adenylate:CoA ligase (AMP-forming) (EC 6.2.1.1), no gene assigned.
- H2O + Acetyl-CoA + Glyoxalate => CoA + H+ + L-Malate in the cytosol. L-Malate glyoxylate-lyase (CoA-acetylating) (EC 2.3.3.9), encoded by peg.2845.
- NADP + L-Malate => NADPH + CO2 + Pyruvate in the cytosol. (S)-Malate:NADP+ oxidoreductase(oxaloacetate-decarboxylating) (EC 1.1.1.40), no gene assigned.
- ATP + Phosphate + Pyruvate + H+ <=> PPi + AMP + Phosphoenolpyruvate in the cytosol. ATP:pyruvate,orthophosphate phosphotransferase (EC 2.7.9.1), encoded by peg.2789.
- H2O + CO2 + Phosphoenolpyruvate => Phosphate + Oxaloacetate + 2 H+ in the cytosol. Orthophosphate:oxaloacetate carboxyl-lyase (phosphorylating) (EC 4.1.1.31), encoded by peg.2449.
- NAD + L-Malate => NADH + CO2 + Pyruvate in the cytosol. (S)-Malate:NADP+ oxidoreductase(oxaloacetate-decarboxylating) (EC 1.1.1.38), encoded by peg.2249.
- PPi + Acetyl adenylate => ATP + Acetate + H+ in the cytosol. Acetate:CoA ligase (AMP-forming) (EC 6.2.1.1), no gene assigned.
- H2O + (R)-S-Lactoylglutathione => GSH + H+ + D-Lactate in the cytosol. S-(2-Hydroxyacyl)glutathione hydrolase (EC 3.1.2.6), encoded by peg.842.
- (R)-S-Lactoylglutathione <=> GSH + 2-Oxopropanal in the cytosol. (R)-S-Lactoylglutathione methylglyoxal-lyase (isomerizing) (EC 4.4.1.5), encoded by peg.1095.

Subsystem: Pyruvate metabolism